One subsystem of 1127122.3 (emmamglass/PATHGENN), a genome-scale metabolic model of Helicobacter pylori XZ274: 46 reactions.
The model file names no subsystems; reactions are grouped by the subsystem or pathway that their identifiers have in BiGG, VMH, KEGG or MetaCyc, so a group may be only a fragment of its pathway.

1. Folate Transport (Plasma Membrane)
   Folate [extracellular] <-> Folate [cytosol]

2. Chloride/Proton Antiport
   2 Cl- [extracellular] + H+ [extracellular] <-> 2 Cl- [cytosol] + H+ [cytosol]

3. L-proline transport via diffusion (extracellular to periplasm)
   L-Proline [extracellular] <-> L-Proline [cytosol]

4. Fructose transport via PEP:Pyr PTS (f6p generating) (periplasm)
   D-Fructose [extracellular] + Phosphoenolpyruvate [cytosol] -> Pyruvate [cytosol] + D-fructose-6-phosphate [cytosol]

5. Oxaloacetate Decarboxylase (na pump)
   Oxaloacetate [extracellular] + H+ [extracellular] + 2 Na+ [extracellular] <-> CO2 [cytosol] + Pyruvate [cytosol] + 2 Na+ [cytosol]

6. Cotransport of L-cysteine and H+
   2 L-Cysteine [extracellular] + 2 H+ [extracellular] <-> 2 H+ [cytosol] + 2 L-Cysteine [cytosol]

7. Light_rxn_2
   3 Phosphate [extracellular] + 3 ADP [cytosol] + 14 H+ [extracellular] <-> 3 H2O [cytosol] + 3 ATP [cytosol] + 11 H+ [cytosol]

8. Cotransport of L-leucine and H+
   2 L-Leucine [extracellular] + 2 H+ [extracellular] <-> 2 H+ [cytosol] + 2 L-Leucine [cytosol]

9. calcium efflux  via ABC system, EC 3.6.3.-, 3.6.3.8, 7.2.2.h
   H2O [extracellular] + Ca2+ [extracellular] + ATP [cytosol] <-> Ca2+ [cytosol] + ADP [cytosol] + Phosphate [cytosol] + H+ [cytosol]

10. TRANS-RXN-227.cm
   Citrulline [extracellular] <-> Citrulline [cytosol]

11. Pantothenate transport via diffusion (extracellular to periplasm)
   PAN [extracellular] <-> PAN [cytosol]

12. magnesium transport in/out via permease (no H+), EC 1.A.35.-.-
   Mg [extracellular] <-> Mg [cytosol]

13. Cotransport of L-histidine and H+
   2 H+ [extracellular] + 2 L-Histidine [extracellular] <-> 2 L-Histidine [cytosol] + 2 H+ [cytosol]

14. Nonpolar-Amino-Acid-Transporting Atpase, EC 3.6.3.22
   L-Proline [extracellular] + H2O [extracellular] + ATP [cytosol] -> ADP [cytosol] + Phosphate [cytosol] + H+ [cytosol] + L-Proline [cytosol]

15. Oxalate transport via proton symport
   Oxalate [extracellular] + 2 H+ [extracellular] <-> Oxalate [cytosol] + 2 H+ [cytosol]

16. L-asparagine transport via ABC system (periplasm), EC 3.6.3.21
   L-Asparagine [extracellular] + H2O [extracellular] + ATP [cytosol] -> ADP [cytosol] + Phosphate [cytosol] + H+ [cytosol] + L-Asparagine [cytosol]

17. Asparagine/Na+ symporter
   L-Asparagine [extracellular] + Na+ [extracellular] <-> L-Asparagine [cytosol] + Na+ [cytosol]

18. adenosine transport via diffusion (extracellular to periplasm)
   Adenosine [extracellular] <-> Adenosine [cytosol]

19. manganese transport in via permease (no H+)
   Mn2+ [extracellular] <-> Mn2+ [cytosol]

20. Nicotinamide Transport
   Nicotinamide [extracellular] <-> Nicotinamide [cytosol]

21. L-Valine Transport In Via Sodium Symport
   L-Valine [extracellular] + Na+ [extracellular] <-> L-Valine [cytosol] + Na+ [cytosol]

22. TRANS-RXN0-205.cp
   Pyridoxol [extracellular] <-> Pyridoxol [cytosol]

23. cobalt (Co+2) transport via diffusion (extracellular to periplasm)
   Co2+ [extracellular] <-> Co2+ [cytosol]

24. L-threonine transport via diffusion (extracellular to periplasm)
   L-Threonine [extracellular] <-> L-Threonine [cytosol]

25. deoxycytidine transport via diffusion (extracellular to periplasm)
   Deoxycytidine [extracellular] <-> Deoxycytidine [cytosol]

26. Cotransport of L-phenylalanine and H+
   2 L-Phenylalanine [extracellular] + 2 H+ [extracellular] <-> 2 L-Phenylalanine [cytosol] + 2 H+ [cytosol]

27. Tetrathionate Reductase
   Menaquinol 8 [extracellular] + Tetrathionate [extracellular] <-> Menaquinone 8 [cytosol] + 2 H2S2O3 [cytosol]

28. Dicarboxylate/tricarboxylate carrier (oaa:akg)
   2-Oxoglutarate [extracellular] + Oxaloacetate [extracellular] <-> 2-Oxoglutarate [cytosol] + Oxaloacetate [cytosol]

29. Riboflavin permease
   Riboflavin [extracellular] <-> Riboflavin [cytosol]

30. Cotransport of L-methionine and H+
   2 L-Methionine [extracellular] + 2 H+ [extracellular] <-> 2 L-Methionine [cytosol] + 2 H+ [cytosol]

31. tryptophan uptake
   L-Tryptophan [extracellular] <-> L-Tryptophan [cytosol]

32. Thiamine transport via diffusion (extracellular to periplasm)
   Thiamin [extracellular] <-> Thiamin [cytosol]

33. guanosine transport via diffusion (extracellular to periplasm)
   Guanosine [extracellular] <-> Guanosine [cytosol]

34. TRANS-RXN0-240.cp
   BIOT [extracellular] <-> BIOT [cytosol]

35. Nitrogen exchange, diffusion
   N2 [extracellular] <-> N2 [cytosol]

36. L-tyrosine transport via diffusion (extracellular to periplasm)
   L-Tyrosine [extracellular] <-> L-Tyrosine [cytosol]

37. nitrite Reductase (Menaquinole-8, periplasm)
   H+ [extracellular] + Nitrite [extracellular] + 3 Menaquinol 8 [extracellular] -> 2 H2O [cytosol] + NH3 [cytosol] + 3 Menaquinone 8 [cytosol]

38. Light_rxn_1
   2 NADPH [cytosol] + O2 [cytosol] + 14 H+ [cytosol] -> 2 H2O [extracellular] + 2 NADP [cytosol] + 12 H+ [extracellular]

39. sodium independent glutamine/arginine exchange
   L-Arginine [extracellular] + L-Glutamine [extracellular] <-> L-Arginine [cytosol] + L-Glutamine [cytosol]

40. D-Glucose-ABC transport, EC 7.5.2.-
   D-Glucose [extracellular] + H2O [extracellular] + ATP [cytosol] -> ADP [cytosol] + Phosphate [cytosol] + D-Glucose [cytosol] + H+ [cytosol]

41. aspartate-glutamate peroxisomal shuttle
   L-Glutamate [extracellular] + L-Aspartate [extracellular] <-> L-Glutamate [cytosol] + L-Aspartate [cytosol]

42. Cotransport of L-glycine and H+
   2 Glycine [extracellular] + 2 H+ [extracellular] <-> 2 Glycine [cytosol] + 2 H+ [cytosol]

43. Trans-Rxnbwi-115637.Ce.Maizeexp.Ile_Ile
   H+ [extracellular] + L-Isoleucine [extracellular] <-> H+ [cytosol] + L-Isoleucine [cytosol]

44. Cotransport of L-alanine and H+
   2 L-Alanine [extracellular] + 2 H+ [extracellular] <-> 2 L-Alanine [cytosol] + 2 H+ [cytosol]

45. Cotransport of L-serine and H+
   2 L-Serine [extracellular] + 2 H+ [extracellular] <-> 2 L-Serine [cytosol] + 2 H+ [cytosol]

46. L-Lysine Transport Out Via Proton Antiport Reversible
   L-Lysine [extracellular] + H+ [extracellular] <-> L-Lysine [cytosol] + H+ [cytosol]

Subsystem: Transport